EC_HMR (SysBioChalmers/EnzymeConstrained_humanModels): Transport (part 39 of 100)
Organism: Homo sapiens
22879 reactions.
The model file names no subsystems; reactions are grouped by the subsystem or pathway that their identifiers have in BiGG, VMH, KEGG or MetaCyc, so a group may be only a fragment of its pathway.

- 0.000252525 prot_P11150 [peroxisome] + pmet_HMR_0668 [cytosol] → 1-acylglycerol-LD-PI pool [cytosol] + fatty acid-LD-PI pool [cytosol]. (No8), no gene assigned.
- 0.000252525 prot_P19835 [peroxisome] + pmet_HMR_0668 [cytosol] → 1-acylglycerol-LD-PI pool [cytosol] + fatty acid-LD-PI pool [cytosol]. (No9), no gene assigned.
- 0.000252525 prot_P16233 [peroxisome] + pmet_HMR_0668 [cytosol] → 1-acylglycerol-LD-PI pool [cytosol] + fatty acid-LD-PI pool [cytosol]. (No10), no gene assigned.
- 0.000252525 prot_Q96AD5 [peroxisome] + pmet_HMR_0668 [cytosol] → 1-acylglycerol-LD-PI pool [cytosol] + fatty acid-LD-PI pool [cytosol]. (No11), no gene assigned.
- 0.000252525 prot_P07098 [peroxisome] + pmet_HMR_0668 [cytosol] → 1-acylglycerol-LD-PI pool [cytosol] + fatty acid-LD-PI pool [cytosol]. (No12), no gene assigned.
- 4.2735e-08 prot_P54315 [peroxisome] + pmet_HMR_0668 [cytosol] → 1-acylglycerol-LD-PI pool [cytosol] + fatty acid-LD-PI pool [cytosol]. (No13), no gene assigned.
- 0.000252525 prot_Q17RR3 [peroxisome] + pmet_HMR_0668 [cytosol] → 1-acylglycerol-LD-PI pool [cytosol] + fatty acid-LD-PI pool [cytosol]. (No14), no gene assigned.
- 0.000252525 prot_P41247 [peroxisome] + pmet_HMR_0669 [cytosol] → 1-acylglycerol-LD-PC pool [cytosol] + fatty acid-LD-PC pool [cytosol]. (No1), no gene assigned.
- 1-acylglycerol-LD-PC pool [cytosol] + ATP [cytosol] + 2.35007e-07 prot_Q53H12 [peroxisome] → 1-acylglycerol-3P-LD-PC pool [cytosol] + ADP [cytosol]. (No1), no gene assigned.
- 3.47222e-07 prot_Q05469 [peroxisome] + pmet_HMR_0669 [cytosol] → 1-acylglycerol-LD-PC pool [cytosol] + fatty acid-LD-PC pool [cytosol]. (No2), no gene assigned.
- 1.41723e-07 prot_Q9NST1 [peroxisome] + pmet_HMR_0669 [cytosol] → 1-acylglycerol-LD-PC pool [cytosol] + fatty acid-LD-PC pool [cytosol]. (No3), no gene assigned.
- 0.000252525 prot_Q9Y5X9 [peroxisome] + pmet_HMR_0669 [cytosol] → 1-acylglycerol-LD-PC pool [cytosol] + fatty acid-LD-PC pool [cytosol]. (No4), no gene assigned.
- 0.000252525 prot_P22760 [peroxisome] + pmet_HMR_0669 [cytosol] → 1-acylglycerol-LD-PC pool [cytosol] + fatty acid-LD-PC pool [cytosol]. (No5), no gene assigned.
- 4.2735e-08 prot_Q9Y4D2 [peroxisome] + pmet_HMR_0669 [cytosol] → 1-acylglycerol-LD-PC pool [cytosol] + fatty acid-LD-PC pool [cytosol]. (No6), no gene assigned.
- 4.2735e-08 prot_Q8NCG7 [peroxisome] + pmet_HMR_0669 [cytosol] → 1-acylglycerol-LD-PC pool [cytosol] + fatty acid-LD-PC pool [cytosol]. (No7), no gene assigned.
- 0.000252525 prot_P11150 [peroxisome] + pmet_HMR_0669 [cytosol] → 1-acylglycerol-LD-PC pool [cytosol] + fatty acid-LD-PC pool [cytosol]. (No8), no gene assigned.
- 0.000252525 prot_P19835 [peroxisome] + pmet_HMR_0669 [cytosol] → 1-acylglycerol-LD-PC pool [cytosol] + fatty acid-LD-PC pool [cytosol]. (No9), no gene assigned.
- 0.000252525 prot_P16233 [peroxisome] + pmet_HMR_0669 [cytosol] → 1-acylglycerol-LD-PC pool [cytosol] + fatty acid-LD-PC pool [cytosol]. (No10), no gene assigned.
- 0.000252525 prot_Q96AD5 [peroxisome] + pmet_HMR_0669 [cytosol] → 1-acylglycerol-LD-PC pool [cytosol] + fatty acid-LD-PC pool [cytosol]. (No11), no gene assigned.
- 0.000252525 prot_P07098 [peroxisome] + pmet_HMR_0669 [cytosol] → 1-acylglycerol-LD-PC pool [cytosol] + fatty acid-LD-PC pool [cytosol]. (No12), no gene assigned.
- 4.2735e-08 prot_P54315 [peroxisome] + pmet_HMR_0669 [cytosol] → 1-acylglycerol-LD-PC pool [cytosol] + fatty acid-LD-PC pool [cytosol]. (No13), no gene assigned.
- 0.000252525 prot_Q17RR3 [peroxisome] + pmet_HMR_0669 [cytosol] → 1-acylglycerol-LD-PC pool [cytosol] + fatty acid-LD-PC pool [cytosol]. (No14), no gene assigned.
- 0.000252525 prot_P41247 [peroxisome] + pmet_HMR_0670 [cytosol] → 1-acylglycerol-LD-PE pool [cytosol] + fatty acid-LD-PE pool [cytosol]. (No1), no gene assigned.
- 1-acylglycerol-LD-PE pool [cytosol] + ATP [cytosol] + 2.35007e-07 prot_Q53H12 [peroxisome] → 1-acylglycerol-3P-LD-PE pool [cytosol] + ADP [cytosol]. (No1), no gene assigned.
- 3.47222e-07 prot_Q05469 [peroxisome] + pmet_HMR_0670 [cytosol] → 1-acylglycerol-LD-PE pool [cytosol] + fatty acid-LD-PE pool [cytosol]. (No2), no gene assigned.
- 1.41723e-07 prot_Q9NST1 [peroxisome] + pmet_HMR_0670 [cytosol] → 1-acylglycerol-LD-PE pool [cytosol] + fatty acid-LD-PE pool [cytosol]. (No3), no gene assigned.
- 0.000252525 prot_Q9Y5X9 [peroxisome] + pmet_HMR_0670 [cytosol] → 1-acylglycerol-LD-PE pool [cytosol] + fatty acid-LD-PE pool [cytosol]. (No4), no gene assigned.
- 0.000252525 prot_P22760 [peroxisome] + pmet_HMR_0670 [cytosol] → 1-acylglycerol-LD-PE pool [cytosol] + fatty acid-LD-PE pool [cytosol]. (No5), no gene assigned.
- 4.2735e-08 prot_Q9Y4D2 [peroxisome] + pmet_HMR_0670 [cytosol] → 1-acylglycerol-LD-PE pool [cytosol] + fatty acid-LD-PE pool [cytosol]. (No6), no gene assigned.
- 4.2735e-08 prot_Q8NCG7 [peroxisome] + pmet_HMR_0670 [cytosol] → 1-acylglycerol-LD-PE pool [cytosol] + fatty acid-LD-PE pool [cytosol]. (No7), no gene assigned.
- 0.000252525 prot_P11150 [peroxisome] + pmet_HMR_0670 [cytosol] → 1-acylglycerol-LD-PE pool [cytosol] + fatty acid-LD-PE pool [cytosol]. (No8), no gene assigned.
- 0.000252525 prot_P19835 [peroxisome] + pmet_HMR_0670 [cytosol] → 1-acylglycerol-LD-PE pool [cytosol] + fatty acid-LD-PE pool [cytosol]. (No9), no gene assigned.
- 0.000252525 prot_P16233 [peroxisome] + pmet_HMR_0670 [cytosol] → 1-acylglycerol-LD-PE pool [cytosol] + fatty acid-LD-PE pool [cytosol]. (No10), no gene assigned.
- 0.000252525 prot_Q96AD5 [peroxisome] + pmet_HMR_0670 [cytosol] → 1-acylglycerol-LD-PE pool [cytosol] + fatty acid-LD-PE pool [cytosol]. (No11), no gene assigned.
- 0.000252525 prot_P07098 [peroxisome] + pmet_HMR_0670 [cytosol] → 1-acylglycerol-LD-PE pool [cytosol] + fatty acid-LD-PE pool [cytosol]. (No12), no gene assigned.
- 4.2735e-08 prot_P54315 [peroxisome] + pmet_HMR_0670 [cytosol] → 1-acylglycerol-LD-PE pool [cytosol] + fatty acid-LD-PE pool [cytosol]. (No13), no gene assigned.
- 0.000252525 prot_Q17RR3 [peroxisome] + pmet_HMR_0670 [cytosol] → 1-acylglycerol-LD-PE pool [cytosol] + fatty acid-LD-PE pool [cytosol]. (No14), no gene assigned.
- 0.000252525 prot_P41247 [peroxisome] + pmet_HMR_0671 [cytosol] → 1-acylglycerol-LD-PS pool [cytosol] + fatty acid-LD-PS pool [cytosol]. (No1), no gene assigned.
- 1-acylglycerol-LD-PS pool [cytosol] + ATP [cytosol] + 2.35007e-07 prot_Q53H12 [peroxisome] → 1-acylglycerol-3P-LD-PS pool [cytosol] + ADP [cytosol]. (No1), no gene assigned.
- 3.47222e-07 prot_Q05469 [peroxisome] + pmet_HMR_0671 [cytosol] → 1-acylglycerol-LD-PS pool [cytosol] + fatty acid-LD-PS pool [cytosol]. (No2), no gene assigned.
- 1.41723e-07 prot_Q9NST1 [peroxisome] + pmet_HMR_0671 [cytosol] → 1-acylglycerol-LD-PS pool [cytosol] + fatty acid-LD-PS pool [cytosol]. (No3), no gene assigned.
- 0.000252525 prot_Q9Y5X9 [peroxisome] + pmet_HMR_0671 [cytosol] → 1-acylglycerol-LD-PS pool [cytosol] + fatty acid-LD-PS pool [cytosol]. (No4), no gene assigned.
- 0.000252525 prot_P22760 [peroxisome] + pmet_HMR_0671 [cytosol] → 1-acylglycerol-LD-PS pool [cytosol] + fatty acid-LD-PS pool [cytosol]. (No5), no gene assigned.
- 4.2735e-08 prot_Q9Y4D2 [peroxisome] + pmet_HMR_0671 [cytosol] → 1-acylglycerol-LD-PS pool [cytosol] + fatty acid-LD-PS pool [cytosol]. (No6), no gene assigned.
- 4.2735e-08 prot_Q8NCG7 [peroxisome] + pmet_HMR_0671 [cytosol] → 1-acylglycerol-LD-PS pool [cytosol] + fatty acid-LD-PS pool [cytosol]. (No7), no gene assigned.
- 0.000252525 prot_P11150 [peroxisome] + pmet_HMR_0671 [cytosol] → 1-acylglycerol-LD-PS pool [cytosol] + fatty acid-LD-PS pool [cytosol]. (No8), no gene assigned.
- 0.000252525 prot_P19835 [peroxisome] + pmet_HMR_0671 [cytosol] → 1-acylglycerol-LD-PS pool [cytosol] + fatty acid-LD-PS pool [cytosol]. (No9), no gene assigned.
- 0.000252525 prot_P16233 [peroxisome] + pmet_HMR_0671 [cytosol] → 1-acylglycerol-LD-PS pool [cytosol] + fatty acid-LD-PS pool [cytosol]. (No10), no gene assigned.
- 0.000252525 prot_Q96AD5 [peroxisome] + pmet_HMR_0671 [cytosol] → 1-acylglycerol-LD-PS pool [cytosol] + fatty acid-LD-PS pool [cytosol]. (No11), no gene assigned.
- 0.000252525 prot_P07098 [peroxisome] + pmet_HMR_0671 [cytosol] → 1-acylglycerol-LD-PS pool [cytosol] + fatty acid-LD-PS pool [cytosol]. (No12), no gene assigned.
- 4.2735e-08 prot_P54315 [peroxisome] + pmet_HMR_0671 [cytosol] → 1-acylglycerol-LD-PS pool [cytosol] + fatty acid-LD-PS pool [cytosol]. (No13), no gene assigned.
- 0.000252525 prot_Q17RR3 [peroxisome] + pmet_HMR_0671 [cytosol] → 1-acylglycerol-LD-PS pool [cytosol] + fatty acid-LD-PS pool [cytosol]. (No14), no gene assigned.
- 0.000252525 prot_P41247 [peroxisome] + pmet_HMR_0672 [cytosol] → 1-acylglycerol-LD-SM pool [cytosol] + fatty acid-LD-SM pool [cytosol]. (No1), no gene assigned.
- 1-acylglycerol-LD-SM pool [cytosol] + ATP [cytosol] + 2.35007e-07 prot_Q53H12 [peroxisome] → 1-acylglycerol-3P-LD-SM pool [cytosol] + ADP [cytosol]. (No1), no gene assigned.
- 3.47222e-07 prot_Q05469 [peroxisome] + pmet_HMR_0672 [cytosol] → 1-acylglycerol-LD-SM pool [cytosol] + fatty acid-LD-SM pool [cytosol]. (No2), no gene assigned.
- 1.41723e-07 prot_Q9NST1 [peroxisome] + pmet_HMR_0672 [cytosol] → 1-acylglycerol-LD-SM pool [cytosol] + fatty acid-LD-SM pool [cytosol]. (No3), no gene assigned.
- 0.000252525 prot_Q9Y5X9 [peroxisome] + pmet_HMR_0672 [cytosol] → 1-acylglycerol-LD-SM pool [cytosol] + fatty acid-LD-SM pool [cytosol]. (No4), no gene assigned.
- 0.000252525 prot_P22760 [peroxisome] + pmet_HMR_0672 [cytosol] → 1-acylglycerol-LD-SM pool [cytosol] + fatty acid-LD-SM pool [cytosol]. (No5), no gene assigned.
- 4.2735e-08 prot_Q9Y4D2 [peroxisome] + pmet_HMR_0672 [cytosol] → 1-acylglycerol-LD-SM pool [cytosol] + fatty acid-LD-SM pool [cytosol]. (No6), no gene assigned.
- 4.2735e-08 prot_Q8NCG7 [peroxisome] + pmet_HMR_0672 [cytosol] → 1-acylglycerol-LD-SM pool [cytosol] + fatty acid-LD-SM pool [cytosol]. (No7), no gene assigned.
- 0.000252525 prot_P11150 [peroxisome] + pmet_HMR_0672 [cytosol] → 1-acylglycerol-LD-SM pool [cytosol] + fatty acid-LD-SM pool [cytosol]. (No8), no gene assigned.
- 0.000252525 prot_P19835 [peroxisome] + pmet_HMR_0672 [cytosol] → 1-acylglycerol-LD-SM pool [cytosol] + fatty acid-LD-SM pool [cytosol]. (No9), no gene assigned.
- 0.000252525 prot_P16233 [peroxisome] + pmet_HMR_0672 [cytosol] → 1-acylglycerol-LD-SM pool [cytosol] + fatty acid-LD-SM pool [cytosol]. (No10), no gene assigned.
- 0.000252525 prot_Q96AD5 [peroxisome] + pmet_HMR_0672 [cytosol] → 1-acylglycerol-LD-SM pool [cytosol] + fatty acid-LD-SM pool [cytosol]. (No11), no gene assigned.
- 0.000252525 prot_P07098 [peroxisome] + pmet_HMR_0672 [cytosol] → 1-acylglycerol-LD-SM pool [cytosol] + fatty acid-LD-SM pool [cytosol]. (No12), no gene assigned.
- 4.2735e-08 prot_P54315 [peroxisome] + pmet_HMR_0672 [cytosol] → 1-acylglycerol-LD-SM pool [cytosol] + fatty acid-LD-SM pool [cytosol]. (No13), no gene assigned.
- 0.000252525 prot_Q17RR3 [peroxisome] + pmet_HMR_0672 [cytosol] → 1-acylglycerol-LD-SM pool [cytosol] + fatty acid-LD-SM pool [cytosol]. (No14), no gene assigned.
- 0.000245821 prot_Q99685 [peroxisome] + pmet_HMR_0679 [cytosol] → fatty acid-LD-TG1 pool [cytosol] + glycerol [cytosol]. (No1), no gene assigned.
- 0.000245821 prot_Q8N2K0 [peroxisome] + pmet_HMR_0679 [cytosol] → fatty acid-LD-TG1 pool [cytosol] + glycerol [cytosol]. (No2), no gene assigned.
- 0.000245821 prot_Q9BV23 [peroxisome] + pmet_HMR_0679 [cytosol] → fatty acid-LD-TG1 pool [cytosol] + glycerol [cytosol]. (No3), no gene assigned.
- 0.000245821 prot_Q99685 [peroxisome] + pmet_HMR_0680 [cytosol] → fatty acid-LD-PC pool [cytosol] + glycerol [cytosol]. (No1), no gene assigned.
- 0.000245821 prot_Q8N2K0 [peroxisome] + pmet_HMR_0680 [cytosol] → fatty acid-LD-PC pool [cytosol] + glycerol [cytosol]. (No2), no gene assigned.
- 0.000245821 prot_Q9BV23 [peroxisome] + pmet_HMR_0680 [cytosol] → fatty acid-LD-PC pool [cytosol] + glycerol [cytosol]. (No3), no gene assigned.
- 0.000245821 prot_Q99685 [peroxisome] + pmet_HMR_0681 [cytosol] → fatty acid-LD-PE pool [cytosol] + glycerol [cytosol]. (No1), no gene assigned.
- 0.000245821 prot_Q8N2K0 [peroxisome] + pmet_HMR_0681 [cytosol] → fatty acid-LD-PE pool [cytosol] + glycerol [cytosol]. (No2), no gene assigned.
- 0.000245821 prot_Q9BV23 [peroxisome] + pmet_HMR_0681 [cytosol] → fatty acid-LD-PE pool [cytosol] + glycerol [cytosol]. (No3), no gene assigned.
- 0.000245821 prot_Q99685 [peroxisome] + pmet_HMR_0682 [cytosol] → fatty acid-LD-PS pool [cytosol] + glycerol [cytosol]. (No1), no gene assigned.
- 0.000245821 prot_Q8N2K0 [peroxisome] + pmet_HMR_0682 [cytosol] → fatty acid-LD-PS pool [cytosol] + glycerol [cytosol]. (No2), no gene assigned.
- 0.000245821 prot_Q9BV23 [peroxisome] + pmet_HMR_0682 [cytosol] → fatty acid-LD-PS pool [cytosol] + glycerol [cytosol]. (No3), no gene assigned.
- 0.000245821 prot_Q99685 [peroxisome] + pmet_HMR_0683 [cytosol] → fatty acid-LD-PI pool [cytosol] + glycerol [cytosol]. (No1), no gene assigned.
- 0.000245821 prot_Q8N2K0 [peroxisome] + pmet_HMR_0683 [cytosol] → fatty acid-LD-PI pool [cytosol] + glycerol [cytosol]. (No2), no gene assigned.
- 0.000245821 prot_Q9BV23 [peroxisome] + pmet_HMR_0683 [cytosol] → fatty acid-LD-PI pool [cytosol] + glycerol [cytosol]. (No3), no gene assigned.
- 0.000245821 prot_Q99685 [peroxisome] + pmet_HMR_0684 [cytosol] → fatty acid-LD-SM pool [cytosol] + glycerol [cytosol]. (No1), no gene assigned.
- 0.000245821 prot_Q8N2K0 [peroxisome] + pmet_HMR_0684 [cytosol] → fatty acid-LD-SM pool [cytosol] + glycerol [cytosol]. (No2), no gene assigned.
- 0.000245821 prot_Q9BV23 [peroxisome] + pmet_HMR_0684 [cytosol] → fatty acid-LD-SM pool [cytosol] + glycerol [cytosol]. (No3), no gene assigned.
- 6.82501e-06 prot_P49748 [peroxisome] + pmet_HMR_3107 [mitochondria] → (2E)-docosenoyl-CoA [mitochondria] + FADH2 [mitochondria]. (No1), no gene assigned.
- 0.000123457 prot_P28330 [peroxisome] + pmet_HMR_3107 [mitochondria] → (2E)-docosenoyl-CoA [mitochondria] + FADH2 [mitochondria]. (No2), no gene assigned.
- 1.44676e-05 prot_P11310 [peroxisome] + pmet_HMR_3107 [mitochondria] → (2E)-docosenoyl-CoA [mitochondria] + FADH2 [mitochondria]. (No3), no gene assigned.
- 2.86369e-08 prot_Q9H845 [peroxisome] + pmet_HMR_3107 [mitochondria] → (2E)-docosenoyl-CoA [mitochondria] + FADH2 [mitochondria]. (No4), no gene assigned.
- 6.62933e-06 prot_P40939 [peroxisome] + pmet_HMR_3108 [mitochondria] → 3-hydroxydocosanoyl-CoA [mitochondria]. (No1), no gene assigned.
- 4.90167e-08 prot_P30084 [peroxisome] + pmet_HMR_3108 [mitochondria] → 3-hydroxydocosanoyl-CoA [mitochondria]. (No2), no gene assigned.
- 1.34745e-05 prot_Q99714 [peroxisome] + pmet_HMR_3109 [mitochondria] → 3-oxodocosanoyl-CoA [mitochondria] + H+ [mitochondria] + NADH [mitochondria]. (No1), no gene assigned.
- 6.62933e-06 prot_P40939 [peroxisome] + pmet_HMR_3109 [mitochondria] → 3-oxodocosanoyl-CoA [mitochondria] + H+ [mitochondria] + NADH [mitochondria]. (No2), no gene assigned.
- 1.52877e-07 prot_Q16836 [peroxisome] + pmet_HMR_3109 [mitochondria] → 3-oxodocosanoyl-CoA [mitochondria] + H+ [mitochondria] + NADH [mitochondria]. (No3), no gene assigned.
- 6.62933e-06 prot_P40939 [peroxisome] + pmet_HMR_3110 [mitochondria] → acetyl-CoA [mitochondria] + eicosanoyl-CoA [mitochondria]. (No1), no gene assigned.
- 1.87688e-05 prot_P55084 [peroxisome] + pmet_HMR_3110 [mitochondria] → acetyl-CoA [mitochondria] + eicosanoyl-CoA [mitochondria]. (No2), no gene assigned.
- 1.87688e-05 prot_P42765 [peroxisome] + pmet_HMR_3110 [mitochondria] → acetyl-CoA [mitochondria] + eicosanoyl-CoA [mitochondria]. (No3), no gene assigned.
- 6.82501e-06 prot_P49748 [peroxisome] + pmet_HMR_3111 [mitochondria] → (2E)-eicosenoyl-CoA [mitochondria] + FADH2 [mitochondria]. (No1), no gene assigned.
- 0.000123457 prot_P28330 [peroxisome] + pmet_HMR_3111 [mitochondria] → (2E)-eicosenoyl-CoA [mitochondria] + FADH2 [mitochondria]. (No2), no gene assigned.
- 1.44676e-05 prot_P11310 [peroxisome] + pmet_HMR_3111 [mitochondria] → (2E)-eicosenoyl-CoA [mitochondria] + FADH2 [mitochondria]. (No3), no gene assigned.
- 2.86369e-08 prot_Q9H845 [peroxisome] + pmet_HMR_3111 [mitochondria] → (2E)-eicosenoyl-CoA [mitochondria] + FADH2 [mitochondria]. (No4), no gene assigned.
- 6.62933e-06 prot_P40939 [peroxisome] + pmet_HMR_3112 [mitochondria] → 3-hydroxyeicosanoyl-CoA [mitochondria]. (No1), no gene assigned.
- 4.90167e-08 prot_P30084 [peroxisome] + pmet_HMR_3112 [mitochondria] → 3-hydroxyeicosanoyl-CoA [mitochondria]. (No2), no gene assigned.
- 1.34745e-05 prot_Q99714 [peroxisome] + pmet_HMR_3113 [mitochondria] → 3-oxoeicosanoyl-CoA [mitochondria] + H+ [mitochondria] + NADH [mitochondria]. (No1), no gene assigned.
- 6.62933e-06 prot_P40939 [peroxisome] + pmet_HMR_3113 [mitochondria] → 3-oxoeicosanoyl-CoA [mitochondria] + H+ [mitochondria] + NADH [mitochondria]. (No2), no gene assigned.
- 1.52877e-07 prot_Q16836 [peroxisome] + pmet_HMR_3113 [mitochondria] → 3-oxoeicosanoyl-CoA [mitochondria] + H+ [mitochondria] + NADH [mitochondria]. (No3), no gene assigned.
- 6.62933e-06 prot_P40939 [peroxisome] + pmet_HMR_3114 [mitochondria] → acetyl-CoA [mitochondria] + stearoyl-CoA [mitochondria]. (No1), no gene assigned.
- 1.87688e-05 prot_P55084 [peroxisome] + pmet_HMR_3114 [mitochondria] → acetyl-CoA [mitochondria] + stearoyl-CoA [mitochondria]. (No2), no gene assigned.
- 1.87688e-05 prot_P42765 [peroxisome] + pmet_HMR_3114 [mitochondria] → acetyl-CoA [mitochondria] + stearoyl-CoA [mitochondria]. (No3), no gene assigned.
- 6.82501e-06 prot_P49748 [peroxisome] + pmet_HMR_3115 [mitochondria] → (2E)-octadecenoyl-CoA [mitochondria] + FADH2 [mitochondria]. (No1), no gene assigned.
- 0.000123457 prot_P28330 [peroxisome] + pmet_HMR_3115 [mitochondria] → (2E)-octadecenoyl-CoA [mitochondria] + FADH2 [mitochondria]. (No2), no gene assigned.
- 1.44676e-05 prot_P11310 [peroxisome] + pmet_HMR_3115 [mitochondria] → (2E)-octadecenoyl-CoA [mitochondria] + FADH2 [mitochondria]. (No3), no gene assigned.
- 2.86369e-08 prot_Q9H845 [peroxisome] + pmet_HMR_3115 [mitochondria] → (2E)-octadecenoyl-CoA [mitochondria] + FADH2 [mitochondria]. (No4), no gene assigned.
- 6.62933e-06 prot_P40939 [peroxisome] + pmet_HMR_3116 [mitochondria] → 3-hydroxyoctadecanoyl-CoA [mitochondria]. (No1), no gene assigned.
- 4.90167e-08 prot_P30084 [peroxisome] + pmet_HMR_3116 [mitochondria] → 3-hydroxyoctadecanoyl-CoA [mitochondria]. (No2), no gene assigned.
- 1.34745e-05 prot_Q99714 [peroxisome] + pmet_HMR_3117 [mitochondria] → 3-oxooctadecanoyl-CoA [mitochondria] + H+ [mitochondria] + NADH [mitochondria]. (No1), no gene assigned.
- 6.62933e-06 prot_P40939 [peroxisome] + pmet_HMR_3117 [mitochondria] → 3-oxooctadecanoyl-CoA [mitochondria] + H+ [mitochondria] + NADH [mitochondria]. (No2), no gene assigned.
- 1.52877e-07 prot_Q16836 [peroxisome] + pmet_HMR_3117 [mitochondria] → 3-oxooctadecanoyl-CoA [mitochondria] + H+ [mitochondria] + NADH [mitochondria]. (No3), no gene assigned.
- 6.62933e-06 prot_P40939 [peroxisome] + pmet_HMR_3118 [mitochondria] → acetyl-CoA [mitochondria] + palmitoyl-CoA [mitochondria]. (No1), no gene assigned.
- 1.87688e-05 prot_P55084 [peroxisome] + pmet_HMR_3118 [mitochondria] → acetyl-CoA [mitochondria] + palmitoyl-CoA [mitochondria]. (No2), no gene assigned.
- 1.87688e-05 prot_P42765 [peroxisome] + pmet_HMR_3118 [mitochondria] → acetyl-CoA [mitochondria] + palmitoyl-CoA [mitochondria]. (No3), no gene assigned.
- 6.82501e-06 prot_P49748 [peroxisome] + pmet_HMR_3121 [mitochondria] → (2E)-hexadecenoyl-CoA [mitochondria] + FADH2 [mitochondria]. (No1), no gene assigned.
- 0.000123457 prot_P28330 [peroxisome] + pmet_HMR_3121 [mitochondria] → (2E)-hexadecenoyl-CoA [mitochondria] + FADH2 [mitochondria]. (No2), no gene assigned.
- 1.44676e-05 prot_P11310 [peroxisome] + pmet_HMR_3121 [mitochondria] → (2E)-hexadecenoyl-CoA [mitochondria] + FADH2 [mitochondria]. (No3), no gene assigned.
- 2.86369e-08 prot_Q9H845 [peroxisome] + pmet_HMR_3121 [mitochondria] → (2E)-hexadecenoyl-CoA [mitochondria] + FADH2 [mitochondria]. (No4), no gene assigned.
- 6.62933e-06 prot_P40939 [peroxisome] + pmet_HMR_3122 [mitochondria] → (S)-3-hydroxyhexadecanoyl-CoA [mitochondria]. (No1), no gene assigned.
- 4.90167e-08 prot_P30084 [peroxisome] + pmet_HMR_3122 [mitochondria] → (S)-3-hydroxyhexadecanoyl-CoA [mitochondria]. (No2), no gene assigned.
- 1.34745e-05 prot_Q99714 [peroxisome] + pmet_HMR_3123 [mitochondria] → 3-oxopalmitoyl-CoA [mitochondria] + H+ [mitochondria] + NADH [mitochondria]. (No1), no gene assigned.
- 6.62933e-06 prot_P40939 [peroxisome] + pmet_HMR_3123 [mitochondria] → 3-oxopalmitoyl-CoA [mitochondria] + H+ [mitochondria] + NADH [mitochondria]. (No2), no gene assigned.
- 1.52877e-07 prot_Q16836 [peroxisome] + pmet_HMR_3123 [mitochondria] → 3-oxopalmitoyl-CoA [mitochondria] + H+ [mitochondria] + NADH [mitochondria]. (No3), no gene assigned.
- 6.62933e-06 prot_P40939 [peroxisome] + pmet_HMR_3125 [mitochondria] → acetyl-CoA [mitochondria] + myristoyl-CoA [mitochondria]. (No1), no gene assigned.
- 1.87688e-05 prot_P55084 [peroxisome] + pmet_HMR_3125 [mitochondria] → acetyl-CoA [mitochondria] + myristoyl-CoA [mitochondria]. (No2), no gene assigned.
- 1.87688e-05 prot_P42765 [peroxisome] + pmet_HMR_3125 [mitochondria] → acetyl-CoA [mitochondria] + myristoyl-CoA [mitochondria]. (No3), no gene assigned.
- 6.82501e-06 prot_P49748 [peroxisome] + pmet_HMR_3128 [mitochondria] → (2E)-tetradecenoyl-CoA [mitochondria] + FADH2 [mitochondria]. (No1), no gene assigned.
- 0.000123457 prot_P28330 [peroxisome] + pmet_HMR_3128 [mitochondria] → (2E)-tetradecenoyl-CoA [mitochondria] + FADH2 [mitochondria]. (No2), no gene assigned.
- 1.44676e-05 prot_P11310 [peroxisome] + pmet_HMR_3128 [mitochondria] → (2E)-tetradecenoyl-CoA [mitochondria] + FADH2 [mitochondria]. (No3), no gene assigned.
- 2.86369e-08 prot_Q9H845 [peroxisome] + pmet_HMR_3128 [mitochondria] → (2E)-tetradecenoyl-CoA [mitochondria] + FADH2 [mitochondria]. (No4), no gene assigned.
- 6.62933e-06 prot_P40939 [peroxisome] + pmet_HMR_3129 [mitochondria] → (S)-3-hydroxytetradecanoyl-CoA [mitochondria]. (No1), no gene assigned.
- 4.90167e-08 prot_P30084 [peroxisome] + pmet_HMR_3129 [mitochondria] → (S)-3-hydroxytetradecanoyl-CoA [mitochondria]. (No2), no gene assigned.
- 1.34745e-05 prot_Q99714 [peroxisome] + pmet_HMR_3130 [mitochondria] → 3-oxotetradecanoyl-CoA [mitochondria] + H+ [mitochondria] + NADH [mitochondria]. (No1), no gene assigned.
- 6.62933e-06 prot_P40939 [peroxisome] + pmet_HMR_3130 [mitochondria] → 3-oxotetradecanoyl-CoA [mitochondria] + H+ [mitochondria] + NADH [mitochondria]. (No2), no gene assigned.
- 1.52877e-07 prot_Q16836 [peroxisome] + pmet_HMR_3130 [mitochondria] → 3-oxotetradecanoyl-CoA [mitochondria] + H+ [mitochondria] + NADH [mitochondria]. (No3), no gene assigned.
- 6.62933e-06 prot_P40939 [peroxisome] + pmet_HMR_3132 [mitochondria] → acetyl-CoA [mitochondria] + lauroyl-CoA [mitochondria]. (No1), no gene assigned.
- 1.87688e-05 prot_P55084 [peroxisome] + pmet_HMR_3132 [mitochondria] → acetyl-CoA [mitochondria] + lauroyl-CoA [mitochondria]. (No2), no gene assigned.
- 1.87688e-05 prot_P42765 [peroxisome] + pmet_HMR_3132 [mitochondria] → acetyl-CoA [mitochondria] + lauroyl-CoA [mitochondria]. (No3), no gene assigned.
- 6.82501e-06 prot_P49748 [peroxisome] + pmet_HMR_3135 [mitochondria] → (2E)-dodecenoyl-CoA [mitochondria] + FADH2 [mitochondria]. (No1), no gene assigned.
- 0.000123457 prot_P28330 [peroxisome] + pmet_HMR_3135 [mitochondria] → (2E)-dodecenoyl-CoA [mitochondria] + FADH2 [mitochondria]. (No2), no gene assigned.
- 1.44676e-05 prot_P11310 [peroxisome] + pmet_HMR_3135 [mitochondria] → (2E)-dodecenoyl-CoA [mitochondria] + FADH2 [mitochondria]. (No3), no gene assigned.
- 2.86369e-08 prot_Q9H845 [peroxisome] + pmet_HMR_3135 [mitochondria] → (2E)-dodecenoyl-CoA [mitochondria] + FADH2 [mitochondria]. (No4), no gene assigned.
- 6.62933e-06 prot_P40939 [peroxisome] + pmet_HMR_3136 [mitochondria] → (S)-3-hydroxydodecanoyl-CoA [mitochondria]. (No1), no gene assigned.
- 4.90167e-08 prot_P30084 [peroxisome] + pmet_HMR_3136 [mitochondria] → (S)-3-hydroxydodecanoyl-CoA [mitochondria]. (No2), no gene assigned.
- 1.34745e-05 prot_Q99714 [peroxisome] + pmet_HMR_3137 [mitochondria] → 3-oxododecanoyl-CoA [mitochondria] + H+ [mitochondria] + NADH [mitochondria]. (No1), no gene assigned.
- 6.62933e-06 prot_P40939 [peroxisome] + pmet_HMR_3137 [mitochondria] → 3-oxododecanoyl-CoA [mitochondria] + H+ [mitochondria] + NADH [mitochondria]. (No2), no gene assigned.
- 1.52877e-07 prot_Q16836 [peroxisome] + pmet_HMR_3137 [mitochondria] → 3-oxododecanoyl-CoA [mitochondria] + H+ [mitochondria] + NADH [mitochondria]. (No3), no gene assigned.
- 6.62933e-06 prot_P40939 [peroxisome] + pmet_HMR_3139 [mitochondria] → acetyl-CoA [mitochondria] + decanoyl-CoA [mitochondria]. (No1), no gene assigned.
- 1.87688e-05 prot_P55084 [peroxisome] + pmet_HMR_3139 [mitochondria] → acetyl-CoA [mitochondria] + decanoyl-CoA [mitochondria]. (No2), no gene assigned.
- 1.87688e-05 prot_P42765 [peroxisome] + pmet_HMR_3139 [mitochondria] → acetyl-CoA [mitochondria] + decanoyl-CoA [mitochondria]. (No3), no gene assigned.
- 1.44676e-05 prot_P11310 [peroxisome] + pmet_HMR_3142 [mitochondria] → (2E)-decenoyl-CoA [mitochondria] + FADH2 [mitochondria]. (No1), no gene assigned.
- 2.86369e-08 prot_Q9H845 [peroxisome] + pmet_HMR_3142 [mitochondria] → (2E)-decenoyl-CoA [mitochondria] + FADH2 [mitochondria]. (No2), no gene assigned.
- 6.62933e-06 prot_P40939 [peroxisome] + pmet_HMR_3143 [mitochondria] → (S)-hydroxydecanoyl-CoA [mitochondria]. (No1), no gene assigned.
- 4.90167e-08 prot_P30084 [peroxisome] + pmet_HMR_3143 [mitochondria] → (S)-hydroxydecanoyl-CoA [mitochondria]. (No2), no gene assigned.
- 1.34745e-05 prot_Q99714 [peroxisome] + pmet_HMR_3144 [mitochondria] → 3-oxodecanoyl-CoA [mitochondria] + H+ [mitochondria] + NADH [mitochondria]. (No1), no gene assigned.
- 6.62933e-06 prot_P40939 [peroxisome] + pmet_HMR_3144 [mitochondria] → 3-oxodecanoyl-CoA [mitochondria] + H+ [mitochondria] + NADH [mitochondria]. (No2), no gene assigned.
- 1.52877e-07 prot_Q16836 [peroxisome] + pmet_HMR_3144 [mitochondria] → 3-oxodecanoyl-CoA [mitochondria] + H+ [mitochondria] + NADH [mitochondria]. (No3), no gene assigned.
- 6.62933e-06 prot_P40939 [peroxisome] + pmet_HMR_3146 [mitochondria] → acetyl-CoA [mitochondria] + octanoyl-CoA [mitochondria]. (No1), no gene assigned.
- 1.87688e-05 prot_P55084 [peroxisome] + pmet_HMR_3146 [mitochondria] → acetyl-CoA [mitochondria] + octanoyl-CoA [mitochondria]. (No2), no gene assigned.
- 1.87688e-05 prot_P42765 [peroxisome] + pmet_HMR_3146 [mitochondria] → acetyl-CoA [mitochondria] + octanoyl-CoA [mitochondria]. (No3), no gene assigned.
- 1.44676e-05 prot_P11310 [peroxisome] + pmet_HMR_3149 [mitochondria] → (2E)-octenoyl-CoA [mitochondria] + FADH2 [mitochondria]. (No1), no gene assigned.
- 2.86369e-08 prot_Q9H845 [peroxisome] + pmet_HMR_3149 [mitochondria] → (2E)-octenoyl-CoA [mitochondria] + FADH2 [mitochondria]. (No2), no gene assigned.
- 6.62933e-06 prot_P40939 [peroxisome] + pmet_HMR_3150 [mitochondria] → (S)-hydroxyoctanoyl-CoA [mitochondria]. (No1), no gene assigned.
- 4.90167e-08 prot_P30084 [peroxisome] + pmet_HMR_3150 [mitochondria] → (S)-hydroxyoctanoyl-CoA [mitochondria]. (No2), no gene assigned.
- 1.34745e-05 prot_Q99714 [peroxisome] + pmet_HMR_3151 [mitochondria] → 3-oxooctanoyl-CoA [mitochondria] + H+ [mitochondria] + NADH [mitochondria]. (No1), no gene assigned.
- 6.62933e-06 prot_P40939 [peroxisome] + pmet_HMR_3151 [mitochondria] → 3-oxooctanoyl-CoA [mitochondria] + H+ [mitochondria] + NADH [mitochondria]. (No2), no gene assigned.
- 1.52877e-07 prot_Q16836 [peroxisome] + pmet_HMR_3151 [mitochondria] → 3-oxooctanoyl-CoA [mitochondria] + H+ [mitochondria] + NADH [mitochondria]. (No3), no gene assigned.
- 6.62933e-06 prot_P40939 [peroxisome] + pmet_HMR_3153 [mitochondria] → acetyl-CoA [mitochondria] + hexanoyl-CoA [mitochondria]. (No1), no gene assigned.
- FAD [mitochondria] + hexanoyl-CoA [mitochondria] + 6.82501e-06 prot_P45954 [peroxisome] → (2E)-hexenoyl-CoA [mitochondria] + FADH2 [mitochondria]. (No1), no gene assigned.
- 1.87688e-05 prot_P55084 [peroxisome] + pmet_HMR_3153 [mitochondria] → acetyl-CoA [mitochondria] + hexanoyl-CoA [mitochondria]. (No2), no gene assigned.
- 1.87688e-05 prot_P42765 [peroxisome] + pmet_HMR_3153 [mitochondria] → acetyl-CoA [mitochondria] + hexanoyl-CoA [mitochondria]. (No3), no gene assigned.
- 6.62933e-06 prot_P40939 [peroxisome] + pmet_HMR_3157 [mitochondria] → (S)-hydroxyhexanoyl-CoA [mitochondria]. (No1), no gene assigned.
- 4.90167e-08 prot_P30084 [peroxisome] + pmet_HMR_3157 [mitochondria] → (S)-hydroxyhexanoyl-CoA [mitochondria]. (No2), no gene assigned.
- 1.34745e-05 prot_Q99714 [peroxisome] + pmet_HMR_3158 [mitochondria] → 3-oxohexanoyl-CoA [mitochondria] + H+ [mitochondria] + NADH [mitochondria]. (No1), no gene assigned.
- 6.62933e-06 prot_P40939 [peroxisome] + pmet_HMR_3158 [mitochondria] → 3-oxohexanoyl-CoA [mitochondria] + H+ [mitochondria] + NADH [mitochondria]. (No2), no gene assigned.
- 1.52877e-07 prot_Q16836 [peroxisome] + pmet_HMR_3158 [mitochondria] → 3-oxohexanoyl-CoA [mitochondria] + H+ [mitochondria] + NADH [mitochondria]. (No3), no gene assigned.
- 6.62933e-06 prot_P40939 [peroxisome] + pmet_HMR_3160 [mitochondria] → acetyl-CoA [mitochondria] + butyryl-CoA [mitochondria]. (No1), no gene assigned.
- 1.87688e-05 prot_P55084 [peroxisome] + pmet_HMR_3160 [mitochondria] → acetyl-CoA [mitochondria] + butyryl-CoA [mitochondria]. (No2), no gene assigned.
- 1.87688e-05 prot_P42765 [peroxisome] + pmet_HMR_3160 [mitochondria] → acetyl-CoA [mitochondria] + butyryl-CoA [mitochondria]. (No3), no gene assigned.
- 1.87688e-05 prot_P09110 [peroxisome] + pmet_HMR_3398 [mitochondria] → 7 acetyl-CoA [mitochondria] + 5 FADH2 [mitochondria] + 6 H+ [mitochondria] + 6 NADH [mitochondria]. (No1), no gene assigned.
- 1.34745e-05 prot_Q99714 [peroxisome] + pmet_HMR_3398 [mitochondria] → 7 acetyl-CoA [mitochondria] + 5 FADH2 [mitochondria] + 6 H+ [mitochondria] + 6 NADH [mitochondria]. (No2), no gene assigned.
- 6.82501e-06 prot_P49748 [peroxisome] + pmet_HMR_3398 [mitochondria] → 7 acetyl-CoA [mitochondria] + 5 FADH2 [mitochondria] + 6 H+ [mitochondria] + 6 NADH [mitochondria]. (No3), no gene assigned.
- 6.62933e-06 prot_P40939 [peroxisome] + pmet_HMR_3398 [mitochondria] → 7 acetyl-CoA [mitochondria] + 5 FADH2 [mitochondria] + 6 H+ [mitochondria] + 6 NADH [mitochondria]. (No4), no gene assigned.
- 0.000123457 prot_P28330 [peroxisome] + pmet_HMR_3398 [mitochondria] → 7 acetyl-CoA [mitochondria] + 5 FADH2 [mitochondria] + 6 H+ [mitochondria] + 6 NADH [mitochondria]. (No5), no gene assigned.
- 1.44676e-05 prot_P11310 [peroxisome] + pmet_HMR_3398 [mitochondria] → 7 acetyl-CoA [mitochondria] + 5 FADH2 [mitochondria] + 6 H+ [mitochondria] + 6 NADH [mitochondria]. (No6), no gene assigned.
- 4.90167e-08 prot_P30084 [peroxisome] + pmet_HMR_3398 [mitochondria] → 7 acetyl-CoA [mitochondria] + 5 FADH2 [mitochondria] + 6 H+ [mitochondria] + 6 NADH [mitochondria]. (No7), no gene assigned.
- 1.87688e-05 prot_P55084 [peroxisome] + pmet_HMR_3398 [mitochondria] → 7 acetyl-CoA [mitochondria] + 5 FADH2 [mitochondria] + 6 H+ [mitochondria] + 6 NADH [mitochondria]. (No8), no gene assigned.
- 1.52877e-07 prot_Q16836 [peroxisome] + pmet_HMR_3398 [mitochondria] → 7 acetyl-CoA [mitochondria] + 5 FADH2 [mitochondria] + 6 H+ [mitochondria] + 6 NADH [mitochondria]. (No9), no gene assigned.
- 1.87688e-05 prot_P42765 [peroxisome] + pmet_HMR_3398 [mitochondria] → 7 acetyl-CoA [mitochondria] + 5 FADH2 [mitochondria] + 6 H+ [mitochondria] + 6 NADH [mitochondria]. (No10), no gene assigned.
- 2.86369e-08 prot_Q9H845 [peroxisome] + pmet_HMR_3398 [mitochondria] → 7 acetyl-CoA [mitochondria] + 5 FADH2 [mitochondria] + 6 H+ [mitochondria] + 6 NADH [mitochondria]. (No11), no gene assigned.
- 1.87688e-05 prot_P09110 [peroxisome] + pmet_HMR_3406 [mitochondria] → 9 acetyl-CoA [mitochondria] + 7 FADH2 [mitochondria] + 8 H+ [mitochondria] + 8 NADH [mitochondria]. (No1), no gene assigned.
- 1.34745e-05 prot_Q99714 [peroxisome] + pmet_HMR_3406 [mitochondria] → 9 acetyl-CoA [mitochondria] + 7 FADH2 [mitochondria] + 8 H+ [mitochondria] + 8 NADH [mitochondria]. (No2), no gene assigned.
- 6.82501e-06 prot_P49748 [peroxisome] + pmet_HMR_3406 [mitochondria] → 9 acetyl-CoA [mitochondria] + 7 FADH2 [mitochondria] + 8 H+ [mitochondria] + 8 NADH [mitochondria]. (No3), no gene assigned.
- 6.62933e-06 prot_P40939 [peroxisome] + pmet_HMR_3406 [mitochondria] → 9 acetyl-CoA [mitochondria] + 7 FADH2 [mitochondria] + 8 H+ [mitochondria] + 8 NADH [mitochondria]. (No4), no gene assigned.
- 0.000123457 prot_P28330 [peroxisome] + pmet_HMR_3406 [mitochondria] → 9 acetyl-CoA [mitochondria] + 7 FADH2 [mitochondria] + 8 H+ [mitochondria] + 8 NADH [mitochondria]. (No5), no gene assigned.
- 1.44676e-05 prot_P11310 [peroxisome] + pmet_HMR_3406 [mitochondria] → 9 acetyl-CoA [mitochondria] + 7 FADH2 [mitochondria] + 8 H+ [mitochondria] + 8 NADH [mitochondria]. (No6), no gene assigned.
- 4.90167e-08 prot_P30084 [peroxisome] + pmet_HMR_3406 [mitochondria] → 9 acetyl-CoA [mitochondria] + 7 FADH2 [mitochondria] + 8 H+ [mitochondria] + 8 NADH [mitochondria]. (No7), no gene assigned.
- 1.87688e-05 prot_P55084 [peroxisome] + pmet_HMR_3406 [mitochondria] → 9 acetyl-CoA [mitochondria] + 7 FADH2 [mitochondria] + 8 H+ [mitochondria] + 8 NADH [mitochondria]. (No8), no gene assigned.
- 1.52877e-07 prot_Q16836 [peroxisome] + pmet_HMR_3406 [mitochondria] → 9 acetyl-CoA [mitochondria] + 7 FADH2 [mitochondria] + 8 H+ [mitochondria] + 8 NADH [mitochondria]. (No9), no gene assigned.
- 1.87688e-05 prot_P42765 [peroxisome] + pmet_HMR_3406 [mitochondria] → 9 acetyl-CoA [mitochondria] + 7 FADH2 [mitochondria] + 8 H+ [mitochondria] + 8 NADH [mitochondria]. (No10), no gene assigned.
- 2.86369e-08 prot_Q9H845 [peroxisome] + pmet_HMR_3406 [mitochondria] → 9 acetyl-CoA [mitochondria] + 7 FADH2 [mitochondria] + 8 H+ [mitochondria] + 8 NADH [mitochondria]. (No11), no gene assigned.
- 1.87688e-05 prot_P09110 [peroxisome] + pmet_HMR_3407 [mitochondria] → 9 acetyl-CoA [mitochondria] + 7 FADH2 [mitochondria] + 8 H+ [mitochondria] + 8 NADH [mitochondria]. (No1), no gene assigned.
- 1.34745e-05 prot_Q99714 [peroxisome] + pmet_HMR_3407 [mitochondria] → 9 acetyl-CoA [mitochondria] + 7 FADH2 [mitochondria] + 8 H+ [mitochondria] + 8 NADH [mitochondria]. (No2), no gene assigned.
- 6.82501e-06 prot_P49748 [peroxisome] + pmet_HMR_3407 [mitochondria] → 9 acetyl-CoA [mitochondria] + 7 FADH2 [mitochondria] + 8 H+ [mitochondria] + 8 NADH [mitochondria]. (No3), no gene assigned.
- 6.62933e-06 prot_P40939 [peroxisome] + pmet_HMR_3407 [mitochondria] → 9 acetyl-CoA [mitochondria] + 7 FADH2 [mitochondria] + 8 H+ [mitochondria] + 8 NADH [mitochondria]. (No4), no gene assigned.
- 0.000123457 prot_P28330 [peroxisome] + pmet_HMR_3407 [mitochondria] → 9 acetyl-CoA [mitochondria] + 7 FADH2 [mitochondria] + 8 H+ [mitochondria] + 8 NADH [mitochondria]. (No5), no gene assigned.
- 1.44676e-05 prot_P11310 [peroxisome] + pmet_HMR_3407 [mitochondria] → 9 acetyl-CoA [mitochondria] + 7 FADH2 [mitochondria] + 8 H+ [mitochondria] + 8 NADH [mitochondria]. (No6), no gene assigned.
- 4.90167e-08 prot_P30084 [peroxisome] + pmet_HMR_3407 [mitochondria] → 9 acetyl-CoA [mitochondria] + 7 FADH2 [mitochondria] + 8 H+ [mitochondria] + 8 NADH [mitochondria]. (No7), no gene assigned.
- 1.87688e-05 prot_P55084 [peroxisome] + pmet_HMR_3407 [mitochondria] → 9 acetyl-CoA [mitochondria] + 7 FADH2 [mitochondria] + 8 H+ [mitochondria] + 8 NADH [mitochondria]. (No8), no gene assigned.
- 1.52877e-07 prot_Q16836 [peroxisome] + pmet_HMR_3407 [mitochondria] → 9 acetyl-CoA [mitochondria] + 7 FADH2 [mitochondria] + 8 H+ [mitochondria] + 8 NADH [mitochondria]. (No9), no gene assigned.
- 1.87688e-05 prot_P42765 [peroxisome] + pmet_HMR_3407 [mitochondria] → 9 acetyl-CoA [mitochondria] + 7 FADH2 [mitochondria] + 8 H+ [mitochondria] + 8 NADH [mitochondria]. (No10), no gene assigned.
- 2.86369e-08 prot_Q9H845 [peroxisome] + pmet_HMR_3407 [mitochondria] → 9 acetyl-CoA [mitochondria] + 7 FADH2 [mitochondria] + 8 H+ [mitochondria] + 8 NADH [mitochondria]. (No11), no gene assigned.
- 1.87688e-05 prot_P09110 [peroxisome] + pmet_HMR_3408 [mitochondria] → 9 acetyl-CoA [mitochondria] + 7 FADH2 [mitochondria] + 8 H+ [mitochondria] + 8 NADH [mitochondria]. (No1), no gene assigned.
- 1.34745e-05 prot_Q99714 [peroxisome] + pmet_HMR_3408 [mitochondria] → 9 acetyl-CoA [mitochondria] + 7 FADH2 [mitochondria] + 8 H+ [mitochondria] + 8 NADH [mitochondria]. (No2), no gene assigned.
- 6.82501e-06 prot_P49748 [peroxisome] + pmet_HMR_3408 [mitochondria] → 9 acetyl-CoA [mitochondria] + 7 FADH2 [mitochondria] + 8 H+ [mitochondria] + 8 NADH [mitochondria]. (No3), no gene assigned.
- 6.62933e-06 prot_P40939 [peroxisome] + pmet_HMR_3408 [mitochondria] → 9 acetyl-CoA [mitochondria] + 7 FADH2 [mitochondria] + 8 H+ [mitochondria] + 8 NADH [mitochondria]. (No4), no gene assigned.
- 0.000123457 prot_P28330 [peroxisome] + pmet_HMR_3408 [mitochondria] → 9 acetyl-CoA [mitochondria] + 7 FADH2 [mitochondria] + 8 H+ [mitochondria] + 8 NADH [mitochondria]. (No5), no gene assigned.
- 1.44676e-05 prot_P11310 [peroxisome] + pmet_HMR_3408 [mitochondria] → 9 acetyl-CoA [mitochondria] + 7 FADH2 [mitochondria] + 8 H+ [mitochondria] + 8 NADH [mitochondria]. (No6), no gene assigned.
- 4.90167e-08 prot_P30084 [peroxisome] + pmet_HMR_3408 [mitochondria] → 9 acetyl-CoA [mitochondria] + 7 FADH2 [mitochondria] + 8 H+ [mitochondria] + 8 NADH [mitochondria]. (No7), no gene assigned.
- 1.87688e-05 prot_P55084 [peroxisome] + pmet_HMR_3408 [mitochondria] → 9 acetyl-CoA [mitochondria] + 7 FADH2 [mitochondria] + 8 H+ [mitochondria] + 8 NADH [mitochondria]. (No8), no gene assigned.
- 1.52877e-07 prot_Q16836 [peroxisome] + pmet_HMR_3408 [mitochondria] → 9 acetyl-CoA [mitochondria] + 7 FADH2 [mitochondria] + 8 H+ [mitochondria] + 8 NADH [mitochondria]. (No9), no gene assigned.